One subsystem of 1_BLASTP (AuReMe/MeneVal), a genome-scale metabolic model of an organism or community that the file does not name: 4 reactions and 9 genes.
The model file names no subsystems; reactions are grouped by the subsystem or pathway that their identifiers have in BiGG, VMH, KEGG or MetaCyc, so a group may be only a fragment of its pathway.

1. decanoyl-CoA dehydrogenase
   decanoyl-CoA + an oxidized electron-transfer flavoprotein + H+ => a reduced electron-transfer flavoprotein + (2E)-dec-2-enoyl-CoA  (cytosol)
   Genes: c0371

2. Putative crotonase
   H2O + (2E)-dec-2-enoyl-CoA => (S)-3-hydroxydecanoyl-CoA  (cytosol)
   Genes: (c5301) or (c5023) or (c4793) or (c2886)

3. (S)-Hydroxydecanoyl-CoA:NAD+ oxidoreductase
   NAD+ + (S)-3-hydroxydecanoyl-CoA => H+ + 3-oxodecanoyl-CoA + NADH  (cytosol)
   Genes: (c2886) or (c4793) or (c2467)

4. Probable 3-ketoacyl-CoA thiolase
   3-oxodecanoyl-CoA + CoA => octanoyl-CoA + acetyl-CoA  (cytosol)
   Genes: (c2767) or (c4792) or (c2887) or (c2886) or (c4793)

Genes: c2886, c4793, c2467, c0371, c5301, c5023, c2767, c4792, c2887

Subsystem: fatty acid salvage